One subsystem of ecModel_batch (SysBioChalmers/EnzymeConstrained_humanModels), a genome-scale metabolic model of Homo sapiens: 547 reactions and 5 genes (part 3 of 4).

280. (reversible) (arm)
   ATP + cis-erucic acid + CoA -> pmet_HMR_2974_REV  (endoplasmic reticulum)
   Genes: ACSL4 or ACSBG1 or ACSL3 or ACSL1

281. (reversible) (No1)
   0.0095785 prot_O60488 [extracellular] + pmet_HMR_2974_REV [endoplasmic reticulum] -> (13Z)-docosenoyl-CoA [endoplasmic reticulum] + AMP [endoplasmic reticulum] + PPi [endoplasmic reticulum]
   Genes: ACSL4

282. (reversible) (No2)
   0.0095785 prot_Q96GR2 [extracellular] + pmet_HMR_2974_REV [endoplasmic reticulum] -> (13Z)-docosenoyl-CoA [endoplasmic reticulum] + AMP [endoplasmic reticulum] + PPi [endoplasmic reticulum]
   Genes: ACSBG1

283. (reversible) (No3)
   0.0095785 prot_O95573 [extracellular] + pmet_HMR_2974_REV [endoplasmic reticulum] -> (13Z)-docosenoyl-CoA [endoplasmic reticulum] + AMP [endoplasmic reticulum] + PPi [endoplasmic reticulum]
   Genes: ACSL3

284. (reversible) (No4)
   0.0095785 prot_P33121 [extracellular] + pmet_HMR_2974_REV [endoplasmic reticulum] -> (13Z)-docosenoyl-CoA [endoplasmic reticulum] + AMP [endoplasmic reticulum] + PPi [endoplasmic reticulum]
   Genes: ACSL1

285. (No2)
   0.00023148 prot_Q96GR2 [extracellular] + pmet_HMR_2974 [endoplasmic reticulum] -> ATP [endoplasmic reticulum] + cis-erucic acid [endoplasmic reticulum] + CoA [endoplasmic reticulum]
   Genes: ACSBG1

286. (No3)
   0.00023148 prot_O95573 [extracellular] + pmet_HMR_2974 [endoplasmic reticulum] -> ATP [endoplasmic reticulum] + cis-erucic acid [endoplasmic reticulum] + CoA [endoplasmic reticulum]
   Genes: ACSL3

287. (No4)
   0.00023148 prot_P33121 [extracellular] + pmet_HMR_2974 [endoplasmic reticulum] -> ATP [endoplasmic reticulum] + cis-erucic acid [endoplasmic reticulum] + CoA [endoplasmic reticulum]
   Genes: ACSL1

288. (arm)
   (11Z)-docosenoyl-CoA + AMP + PPi -> pmet_HMR_2975  (endoplasmic reticulum)
   Genes: ACSL4 or ACSBG1 or ACSL3 or ACSL1

289. (No1)
   0.00023148 prot_O60488 [extracellular] + pmet_HMR_2975 [endoplasmic reticulum] -> ATP [endoplasmic reticulum] + cis-cetoleic acid [endoplasmic reticulum] + CoA [endoplasmic reticulum]
   Genes: ACSL4

290. (reversible) (arm)
   ATP + cis-cetoleic acid + CoA -> pmet_HMR_2975_REV  (endoplasmic reticulum)
   Genes: ACSL4 or ACSBG1 or ACSL3 or ACSL1

291. (reversible) (No1)
   0.0095785 prot_O60488 [extracellular] + pmet_HMR_2975_REV [endoplasmic reticulum] -> (11Z)-docosenoyl-CoA [endoplasmic reticulum] + AMP [endoplasmic reticulum] + PPi [endoplasmic reticulum]
   Genes: ACSL4

292. (reversible) (No2)
   0.0095785 prot_Q96GR2 [extracellular] + pmet_HMR_2975_REV [endoplasmic reticulum] -> (11Z)-docosenoyl-CoA [endoplasmic reticulum] + AMP [endoplasmic reticulum] + PPi [endoplasmic reticulum]
   Genes: ACSBG1

293. (reversible) (No3)
   0.0095785 prot_O95573 [extracellular] + pmet_HMR_2975_REV [endoplasmic reticulum] -> (11Z)-docosenoyl-CoA [endoplasmic reticulum] + AMP [endoplasmic reticulum] + PPi [endoplasmic reticulum]
   Genes: ACSL3

294. (reversible) (No4)
   0.0095785 prot_P33121 [extracellular] + pmet_HMR_2975_REV [endoplasmic reticulum] -> (11Z)-docosenoyl-CoA [endoplasmic reticulum] + AMP [endoplasmic reticulum] + PPi [endoplasmic reticulum]
   Genes: ACSL1

295. (No2)
   0.00023148 prot_Q96GR2 [extracellular] + pmet_HMR_2975 [endoplasmic reticulum] -> ATP [endoplasmic reticulum] + cis-cetoleic acid [endoplasmic reticulum] + CoA [endoplasmic reticulum]
   Genes: ACSBG1

296. (No3)
   0.00023148 prot_O95573 [extracellular] + pmet_HMR_2975 [endoplasmic reticulum] -> ATP [endoplasmic reticulum] + cis-cetoleic acid [endoplasmic reticulum] + CoA [endoplasmic reticulum]
   Genes: ACSL3

297. (No4)
   0.00023148 prot_P33121 [extracellular] + pmet_HMR_2975 [endoplasmic reticulum] -> ATP [endoplasmic reticulum] + cis-cetoleic acid [endoplasmic reticulum] + CoA [endoplasmic reticulum]
   Genes: ACSL1

298. (arm)
   AMP + PPi + tricosanoyl-CoA -> pmet_HMR_2976  (endoplasmic reticulum)
   Genes: ACSL4 or ACSBG1 or ACSL3 or ACSL1

299. (No1)
   0.00023148 prot_O60488 [extracellular] + pmet_HMR_2976 [endoplasmic reticulum] -> ATP [endoplasmic reticulum] + CoA [endoplasmic reticulum] + tricosanoic acid [endoplasmic reticulum]
   Genes: ACSL4

300. (reversible) (arm)
   ATP + CoA + tricosanoic acid -> pmet_HMR_2976_REV  (endoplasmic reticulum)
   Genes: ACSL4 or ACSBG1 or ACSL3 or ACSL1

301. (reversible) (No1)
   0.0095785 prot_O60488 [extracellular] + pmet_HMR_2976_REV [endoplasmic reticulum] -> AMP [endoplasmic reticulum] + PPi [endoplasmic reticulum] + tricosanoyl-CoA [endoplasmic reticulum]
   Genes: ACSL4

302. (reversible) (No2)
   0.0095785 prot_Q96GR2 [extracellular] + pmet_HMR_2976_REV [endoplasmic reticulum] -> AMP [endoplasmic reticulum] + PPi [endoplasmic reticulum] + tricosanoyl-CoA [endoplasmic reticulum]
   Genes: ACSBG1

303. (reversible) (No3)
   0.0095785 prot_O95573 [extracellular] + pmet_HMR_2976_REV [endoplasmic reticulum] -> AMP [endoplasmic reticulum] + PPi [endoplasmic reticulum] + tricosanoyl-CoA [endoplasmic reticulum]
   Genes: ACSL3

304. (reversible) (No4)
   0.0095785 prot_P33121 [extracellular] + pmet_HMR_2976_REV [endoplasmic reticulum] -> AMP [endoplasmic reticulum] + PPi [endoplasmic reticulum] + tricosanoyl-CoA [endoplasmic reticulum]
   Genes: ACSL1

305. (No2)
   0.00023148 prot_Q96GR2 [extracellular] + pmet_HMR_2976 [endoplasmic reticulum] -> ATP [endoplasmic reticulum] + CoA [endoplasmic reticulum] + tricosanoic acid [endoplasmic reticulum]
   Genes: ACSBG1

306. (No3)
   0.00023148 prot_O95573 [extracellular] + pmet_HMR_2976 [endoplasmic reticulum] -> ATP [endoplasmic reticulum] + CoA [endoplasmic reticulum] + tricosanoic acid [endoplasmic reticulum]
   Genes: ACSL3

307. (No4)
   0.00023148 prot_P33121 [extracellular] + pmet_HMR_2976 [endoplasmic reticulum] -> ATP [endoplasmic reticulum] + CoA [endoplasmic reticulum] + tricosanoic acid [endoplasmic reticulum]
   Genes: ACSL1

308. (arm)
   AMP + PPi + tetracosanoyl-CoA -> pmet_HMR_2977  (endoplasmic reticulum)
   Genes: ACSL4 or ACSBG1 or ACSL3 or ACSL1

309. (No1)
   0.00023148 prot_O60488 [extracellular] + pmet_HMR_2977 [endoplasmic reticulum] -> ATP [endoplasmic reticulum] + CoA [endoplasmic reticulum] + lignocerate [endoplasmic reticulum]
   Genes: ACSL4

310. (reversible) (arm)
   ATP + CoA + lignocerate -> pmet_HMR_2977_REV  (endoplasmic reticulum)
   Genes: ACSL4 or ACSBG1 or ACSL3 or ACSL1

311. (reversible) (No1)
   0.0095785 prot_O60488 [extracellular] + pmet_HMR_2977_REV [endoplasmic reticulum] -> AMP [endoplasmic reticulum] + PPi [endoplasmic reticulum] + tetracosanoyl-CoA [endoplasmic reticulum]
   Genes: ACSL4

312. (reversible) (No2)
   0.0095785 prot_Q96GR2 [extracellular] + pmet_HMR_2977_REV [endoplasmic reticulum] -> AMP [endoplasmic reticulum] + PPi [endoplasmic reticulum] + tetracosanoyl-CoA [endoplasmic reticulum]
   Genes: ACSBG1

313. (reversible) (No3)
   0.0095785 prot_O95573 [extracellular] + pmet_HMR_2977_REV [endoplasmic reticulum] -> AMP [endoplasmic reticulum] + PPi [endoplasmic reticulum] + tetracosanoyl-CoA [endoplasmic reticulum]
   Genes: ACSL3

314. (reversible) (No4)
   0.0095785 prot_P33121 [extracellular] + pmet_HMR_2977_REV [endoplasmic reticulum] -> AMP [endoplasmic reticulum] + PPi [endoplasmic reticulum] + tetracosanoyl-CoA [endoplasmic reticulum]
   Genes: ACSL1

315. (No2)
   0.00023148 prot_Q96GR2 [extracellular] + pmet_HMR_2977 [endoplasmic reticulum] -> ATP [endoplasmic reticulum] + CoA [endoplasmic reticulum] + lignocerate [endoplasmic reticulum]
   Genes: ACSBG1

316. (No3)
   0.00023148 prot_O95573 [extracellular] + pmet_HMR_2977 [endoplasmic reticulum] -> ATP [endoplasmic reticulum] + CoA [endoplasmic reticulum] + lignocerate [endoplasmic reticulum]
   Genes: ACSL3

317. (No4)
   0.00023148 prot_P33121 [extracellular] + pmet_HMR_2977 [endoplasmic reticulum] -> ATP [endoplasmic reticulum] + CoA [endoplasmic reticulum] + lignocerate [endoplasmic reticulum]
   Genes: ACSL1

318. (arm)
   (15Z)-tetracosenoyl-CoA + AMP + PPi -> pmet_HMR_2978  (endoplasmic reticulum)
   Genes: ACSL4 or ACSBG1 or ACSL3 or ACSL1

319. (No1)
   0.00023148 prot_O60488 [extracellular] + pmet_HMR_2978 [endoplasmic reticulum] -> ATP [endoplasmic reticulum] + CoA [endoplasmic reticulum] + nervonic acid [endoplasmic reticulum]
   Genes: ACSL4

320. (reversible) (arm)
   ATP + CoA + nervonic acid -> pmet_HMR_2978_REV  (endoplasmic reticulum)
   Genes: ACSL4 or ACSBG1 or ACSL3 or ACSL1

321. (reversible) (No1)
   0.0095785 prot_O60488 [extracellular] + pmet_HMR_2978_REV [endoplasmic reticulum] -> (15Z)-tetracosenoyl-CoA [endoplasmic reticulum] + AMP [endoplasmic reticulum] + PPi [endoplasmic reticulum]
   Genes: ACSL4

322. (reversible) (No2)
   0.0095785 prot_Q96GR2 [extracellular] + pmet_HMR_2978_REV [endoplasmic reticulum] -> (15Z)-tetracosenoyl-CoA [endoplasmic reticulum] + AMP [endoplasmic reticulum] + PPi [endoplasmic reticulum]
   Genes: ACSBG1

323. (reversible) (No3)
   0.0095785 prot_O95573 [extracellular] + pmet_HMR_2978_REV [endoplasmic reticulum] -> (15Z)-tetracosenoyl-CoA [endoplasmic reticulum] + AMP [endoplasmic reticulum] + PPi [endoplasmic reticulum]
   Genes: ACSL3

324. (reversible) (No4)
   0.0095785 prot_P33121 [extracellular] + pmet_HMR_2978_REV [endoplasmic reticulum] -> (15Z)-tetracosenoyl-CoA [endoplasmic reticulum] + AMP [endoplasmic reticulum] + PPi [endoplasmic reticulum]
   Genes: ACSL1

325. (No2)
   0.00023148 prot_Q96GR2 [extracellular] + pmet_HMR_2978 [endoplasmic reticulum] -> ATP [endoplasmic reticulum] + CoA [endoplasmic reticulum] + nervonic acid [endoplasmic reticulum]
   Genes: ACSBG1

326. (No3)
   0.00023148 prot_O95573 [extracellular] + pmet_HMR_2978 [endoplasmic reticulum] -> ATP [endoplasmic reticulum] + CoA [endoplasmic reticulum] + nervonic acid [endoplasmic reticulum]
   Genes: ACSL3

327. (No4)
   0.00023148 prot_P33121 [extracellular] + pmet_HMR_2978 [endoplasmic reticulum] -> ATP [endoplasmic reticulum] + CoA [endoplasmic reticulum] + nervonic acid [endoplasmic reticulum]
   Genes: ACSL1

328. (arm)
   AMP + hexacosanoyl-CoA + PPi -> pmet_HMR_2979  (endoplasmic reticulum)
   Genes: ACSL4 or ACSBG1 or ACSL3 or ACSL1

329. (No1)
   0.00023148 prot_O60488 [extracellular] + pmet_HMR_2979 [endoplasmic reticulum] -> ATP [endoplasmic reticulum] + cerotic acid [endoplasmic reticulum] + CoA [endoplasmic reticulum]
   Genes: ACSL4

330. (reversible) (arm)
   ATP + cerotic acid + CoA -> pmet_HMR_2979_REV  (endoplasmic reticulum)
   Genes: ACSL4 or ACSBG1 or ACSL3 or ACSL1

331. (reversible) (No1)
   0.0095785 prot_O60488 [extracellular] + pmet_HMR_2979_REV [endoplasmic reticulum] -> AMP [endoplasmic reticulum] + hexacosanoyl-CoA [endoplasmic reticulum] + PPi [endoplasmic reticulum]
   Genes: ACSL4

332. (reversible) (No2)
   0.0095785 prot_Q96GR2 [extracellular] + pmet_HMR_2979_REV [endoplasmic reticulum] -> AMP [endoplasmic reticulum] + hexacosanoyl-CoA [endoplasmic reticulum] + PPi [endoplasmic reticulum]
   Genes: ACSBG1

333. (reversible) (No3)
   0.0095785 prot_O95573 [extracellular] + pmet_HMR_2979_REV [endoplasmic reticulum] -> AMP [endoplasmic reticulum] + hexacosanoyl-CoA [endoplasmic reticulum] + PPi [endoplasmic reticulum]
   Genes: ACSL3

334. (reversible) (No4)
   0.0095785 prot_P33121 [extracellular] + pmet_HMR_2979_REV [endoplasmic reticulum] -> AMP [endoplasmic reticulum] + hexacosanoyl-CoA [endoplasmic reticulum] + PPi [endoplasmic reticulum]
   Genes: ACSL1

335. (No2)
   0.00023148 prot_Q96GR2 [extracellular] + pmet_HMR_2979 [endoplasmic reticulum] -> ATP [endoplasmic reticulum] + cerotic acid [endoplasmic reticulum] + CoA [endoplasmic reticulum]
   Genes: ACSBG1

336. (No3)
   0.00023148 prot_O95573 [extracellular] + pmet_HMR_2979 [endoplasmic reticulum] -> ATP [endoplasmic reticulum] + cerotic acid [endoplasmic reticulum] + CoA [endoplasmic reticulum]
   Genes: ACSL3

337. (No4)
   0.00023148 prot_P33121 [extracellular] + pmet_HMR_2979 [endoplasmic reticulum] -> ATP [endoplasmic reticulum] + cerotic acid [endoplasmic reticulum] + CoA [endoplasmic reticulum]
   Genes: ACSL1

338. (arm)
   AMP + hexacosenoyl-CoA + PPi -> pmet_HMR_2980  (endoplasmic reticulum)
   Genes: ACSL4 or ACSBG1 or ACSL3 or ACSL1

339. (No1)
   0.00023148 prot_O60488 [extracellular] + pmet_HMR_2980 [endoplasmic reticulum] -> ATP [endoplasmic reticulum] + CoA [endoplasmic reticulum] + ximenic acid [endoplasmic reticulum]
   Genes: ACSL4

340. (reversible) (arm)
   ATP + CoA + ximenic acid -> pmet_HMR_2980_REV  (endoplasmic reticulum)
   Genes: ACSL4 or ACSBG1 or ACSL3 or ACSL1

341. (reversible) (No1)
   0.0095785 prot_O60488 [extracellular] + pmet_HMR_2980_REV [endoplasmic reticulum] -> AMP [endoplasmic reticulum] + hexacosenoyl-CoA [endoplasmic reticulum] + PPi [endoplasmic reticulum]
   Genes: ACSL4

342. (reversible) (No2)
   0.0095785 prot_Q96GR2 [extracellular] + pmet_HMR_2980_REV [endoplasmic reticulum] -> AMP [endoplasmic reticulum] + hexacosenoyl-CoA [endoplasmic reticulum] + PPi [endoplasmic reticulum]
   Genes: ACSBG1

343. (reversible) (No3)
   0.0095785 prot_O95573 [extracellular] + pmet_HMR_2980_REV [endoplasmic reticulum] -> AMP [endoplasmic reticulum] + hexacosenoyl-CoA [endoplasmic reticulum] + PPi [endoplasmic reticulum]
   Genes: ACSL3

344. (reversible) (No4)
   0.0095785 prot_P33121 [extracellular] + pmet_HMR_2980_REV [endoplasmic reticulum] -> AMP [endoplasmic reticulum] + hexacosenoyl-CoA [endoplasmic reticulum] + PPi [endoplasmic reticulum]
   Genes: ACSL1

345. (No2)
   0.00023148 prot_Q96GR2 [extracellular] + pmet_HMR_2980 [endoplasmic reticulum] -> ATP [endoplasmic reticulum] + CoA [endoplasmic reticulum] + ximenic acid [endoplasmic reticulum]
   Genes: ACSBG1

346. (No3)
   0.00023148 prot_O95573 [extracellular] + pmet_HMR_2980 [endoplasmic reticulum] -> ATP [endoplasmic reticulum] + CoA [endoplasmic reticulum] + ximenic acid [endoplasmic reticulum]
   Genes: ACSL3

347. (No4)
   0.00023148 prot_P33121 [extracellular] + pmet_HMR_2980 [endoplasmic reticulum] -> ATP [endoplasmic reticulum] + CoA [endoplasmic reticulum] + ximenic acid [endoplasmic reticulum]
   Genes: ACSL1

348. (arm)
   AMP + linolenoyl-CoA + PPi -> pmet_HMR_2981  (endoplasmic reticulum)
   Genes: ACSL4 or ACSBG1 or ACSL3 or ACSL1

349. (No1)
   0.00023148 prot_O60488 [extracellular] + pmet_HMR_2981 [endoplasmic reticulum] -> ATP [endoplasmic reticulum] + CoA [endoplasmic reticulum] + linolenate [endoplasmic reticulum]
   Genes: ACSL4

350. (reversible) (arm)
   ATP + CoA + linolenate -> pmet_HMR_2981_REV  (endoplasmic reticulum)
   Genes: ACSL4 or ACSBG1 or ACSL3 or ACSL1

351. (reversible) (No1)
   0.0095785 prot_O60488 [extracellular] + pmet_HMR_2981_REV [endoplasmic reticulum] -> AMP [endoplasmic reticulum] + linolenoyl-CoA [endoplasmic reticulum] + PPi [endoplasmic reticulum]
   Genes: ACSL4

352. (reversible) (No2)
   0.0095785 prot_Q96GR2 [extracellular] + pmet_HMR_2981_REV [endoplasmic reticulum] -> AMP [endoplasmic reticulum] + linolenoyl-CoA [endoplasmic reticulum] + PPi [endoplasmic reticulum]
   Genes: ACSBG1

353. (reversible) (No3)
   0.0095785 prot_O95573 [extracellular] + pmet_HMR_2981_REV [endoplasmic reticulum] -> AMP [endoplasmic reticulum] + linolenoyl-CoA [endoplasmic reticulum] + PPi [endoplasmic reticulum]
   Genes: ACSL3

354. (reversible) (No4)
   0.0095785 prot_P33121 [extracellular] + pmet_HMR_2981_REV [endoplasmic reticulum] -> AMP [endoplasmic reticulum] + linolenoyl-CoA [endoplasmic reticulum] + PPi [endoplasmic reticulum]
   Genes: ACSL1

355. (No2)
   0.00023148 prot_Q96GR2 [extracellular] + pmet_HMR_2981 [endoplasmic reticulum] -> ATP [endoplasmic reticulum] + CoA [endoplasmic reticulum] + linolenate [endoplasmic reticulum]
   Genes: ACSBG1

356. (No3)
   0.00023148 prot_O95573 [extracellular] + pmet_HMR_2981 [endoplasmic reticulum] -> ATP [endoplasmic reticulum] + CoA [endoplasmic reticulum] + linolenate [endoplasmic reticulum]
   Genes: ACSL3

357. (No4)
   0.00023148 prot_P33121 [extracellular] + pmet_HMR_2981 [endoplasmic reticulum] -> ATP [endoplasmic reticulum] + CoA [endoplasmic reticulum] + linolenate [endoplasmic reticulum]
   Genes: ACSL1

358. (arm)
   (6Z,9Z,12Z,15Z)-octadecatetraenoyl-CoA + AMP + PPi -> pmet_HMR_2982  (endoplasmic reticulum)
   Genes: ACSL4 or ACSBG1 or ACSL3 or ACSL1

359. (No1)
   0.00023148 prot_O60488 [extracellular] + pmet_HMR_2982 [endoplasmic reticulum] -> ATP [endoplasmic reticulum] + CoA [endoplasmic reticulum] + stearidonic acid [endoplasmic reticulum]
   Genes: ACSL4

360. (reversible) (arm)
   ATP + CoA + stearidonic acid -> pmet_HMR_2982_REV  (endoplasmic reticulum)
   Genes: ACSL4 or ACSBG1 or ACSL3 or ACSL1

361. (reversible) (No1)
   0.0095785 prot_O60488 [extracellular] + pmet_HMR_2982_REV [endoplasmic reticulum] -> (6Z,9Z,12Z,15Z)-octadecatetraenoyl-CoA [endoplasmic reticulum] + AMP [endoplasmic reticulum] + PPi [endoplasmic reticulum]
   Genes: ACSL4

362. (reversible) (No2)
   0.0095785 prot_Q96GR2 [extracellular] + pmet_HMR_2982_REV [endoplasmic reticulum] -> (6Z,9Z,12Z,15Z)-octadecatetraenoyl-CoA [endoplasmic reticulum] + AMP [endoplasmic reticulum] + PPi [endoplasmic reticulum]
   Genes: ACSBG1

363. (reversible) (No3)
   0.0095785 prot_O95573 [extracellular] + pmet_HMR_2982_REV [endoplasmic reticulum] -> (6Z,9Z,12Z,15Z)-octadecatetraenoyl-CoA [endoplasmic reticulum] + AMP [endoplasmic reticulum] + PPi [endoplasmic reticulum]
   Genes: ACSL3

364. (reversible) (No4)
   0.0095785 prot_P33121 [extracellular] + pmet_HMR_2982_REV [endoplasmic reticulum] -> (6Z,9Z,12Z,15Z)-octadecatetraenoyl-CoA [endoplasmic reticulum] + AMP [endoplasmic reticulum] + PPi [endoplasmic reticulum]
   Genes: ACSL1

365. (No2)
   0.00023148 prot_Q96GR2 [extracellular] + pmet_HMR_2982 [endoplasmic reticulum] -> ATP [endoplasmic reticulum] + CoA [endoplasmic reticulum] + stearidonic acid [endoplasmic reticulum]
   Genes: ACSBG1

366. (No3)
   0.00023148 prot_O95573 [extracellular] + pmet_HMR_2982 [endoplasmic reticulum] -> ATP [endoplasmic reticulum] + CoA [endoplasmic reticulum] + stearidonic acid [endoplasmic reticulum]
   Genes: ACSL3

367. (No4)
   0.00023148 prot_P33121 [extracellular] + pmet_HMR_2982 [endoplasmic reticulum] -> ATP [endoplasmic reticulum] + CoA [endoplasmic reticulum] + stearidonic acid [endoplasmic reticulum]
   Genes: ACSL1

368. (arm)
   (8Z,11Z,14Z,17Z)-eicosatetraenoyl-CoA + AMP + PPi -> pmet_HMR_2983  (endoplasmic reticulum)
   Genes: ACSL4 or ACSBG1 or ACSL3 or ACSL1

369. (No1)
   0.00023148 prot_O60488 [extracellular] + pmet_HMR_2983 [endoplasmic reticulum] -> ATP [endoplasmic reticulum] + CoA [endoplasmic reticulum] + omega-3-arachidonic acid [endoplasmic reticulum]
   Genes: ACSL4

370. (reversible) (arm)
   ATP + CoA + omega-3-arachidonic acid -> pmet_HMR_2983_REV  (endoplasmic reticulum)
   Genes: ACSL4 or ACSBG1 or ACSL3 or ACSL1

371. (reversible) (No1)
   0.0095785 prot_O60488 [extracellular] + pmet_HMR_2983_REV [endoplasmic reticulum] -> (8Z,11Z,14Z,17Z)-eicosatetraenoyl-CoA [endoplasmic reticulum] + AMP [endoplasmic reticulum] + PPi [endoplasmic reticulum]
   Genes: ACSL4

372. (reversible) (No2)
   0.0095785 prot_Q96GR2 [extracellular] + pmet_HMR_2983_REV [endoplasmic reticulum] -> (8Z,11Z,14Z,17Z)-eicosatetraenoyl-CoA [endoplasmic reticulum] + AMP [endoplasmic reticulum] + PPi [endoplasmic reticulum]
   Genes: ACSBG1

373. (reversible) (No3)
   0.0095785 prot_O95573 [extracellular] + pmet_HMR_2983_REV [endoplasmic reticulum] -> (8Z,11Z,14Z,17Z)-eicosatetraenoyl-CoA [endoplasmic reticulum] + AMP [endoplasmic reticulum] + PPi [endoplasmic reticulum]
   Genes: ACSL3

374. (reversible) (No4)
   0.0095785 prot_P33121 [extracellular] + pmet_HMR_2983_REV [endoplasmic reticulum] -> (8Z,11Z,14Z,17Z)-eicosatetraenoyl-CoA [endoplasmic reticulum] + AMP [endoplasmic reticulum] + PPi [endoplasmic reticulum]
   Genes: ACSL1

375. (No2)
   0.00023148 prot_Q96GR2 [extracellular] + pmet_HMR_2983 [endoplasmic reticulum] -> ATP [endoplasmic reticulum] + CoA [endoplasmic reticulum] + omega-3-arachidonic acid [endoplasmic reticulum]
   Genes: ACSBG1

376. (No3)
   0.00023148 prot_O95573 [extracellular] + pmet_HMR_2983 [endoplasmic reticulum] -> ATP [endoplasmic reticulum] + CoA [endoplasmic reticulum] + omega-3-arachidonic acid [endoplasmic reticulum]
   Genes: ACSL3

377. (No4)
   0.00023148 prot_P33121 [extracellular] + pmet_HMR_2983 [endoplasmic reticulum] -> ATP [endoplasmic reticulum] + CoA [endoplasmic reticulum] + omega-3-arachidonic acid [endoplasmic reticulum]
   Genes: ACSL1

378. (arm)
   (5Z,8Z,11Z,14Z,17Z)-eicosapentaenoyl-CoA + AMP + PPi -> pmet_HMR_2984  (endoplasmic reticulum)
   Genes: ACSL4 or ACSBG1 or ACSL3 or ACSL1

379. (No1)
   0.00023148 prot_O60488 [extracellular] + pmet_HMR_2984 [endoplasmic reticulum] -> ATP [endoplasmic reticulum] + CoA [endoplasmic reticulum] + EPA [endoplasmic reticulum]
   Genes: ACSL4

380. (reversible) (arm)
   ATP + CoA + EPA -> pmet_HMR_2984_REV  (endoplasmic reticulum)
   Genes: ACSL4 or ACSBG1 or ACSL3 or ACSL1

381. (reversible) (No1)
   0.0095785 prot_O60488 [extracellular] + pmet_HMR_2984_REV [endoplasmic reticulum] -> (5Z,8Z,11Z,14Z,17Z)-eicosapentaenoyl-CoA [endoplasmic reticulum] + AMP [endoplasmic reticulum] + PPi [endoplasmic reticulum]
   Genes: ACSL4

382. (reversible) (No2)
   0.0095785 prot_Q96GR2 [extracellular] + pmet_HMR_2984_REV [endoplasmic reticulum] -> (5Z,8Z,11Z,14Z,17Z)-eicosapentaenoyl-CoA [endoplasmic reticulum] + AMP [endoplasmic reticulum] + PPi [endoplasmic reticulum]
   Genes: ACSBG1

383. (reversible) (No3)
   0.0095785 prot_O95573 [extracellular] + pmet_HMR_2984_REV [endoplasmic reticulum] -> (5Z,8Z,11Z,14Z,17Z)-eicosapentaenoyl-CoA [endoplasmic reticulum] + AMP [endoplasmic reticulum] + PPi [endoplasmic reticulum]
   Genes: ACSL3

384. (reversible) (No4)
   0.0095785 prot_P33121 [extracellular] + pmet_HMR_2984_REV [endoplasmic reticulum] -> (5Z,8Z,11Z,14Z,17Z)-eicosapentaenoyl-CoA [endoplasmic reticulum] + AMP [endoplasmic reticulum] + PPi [endoplasmic reticulum]
   Genes: ACSL1

385. (No2)
   0.00023148 prot_Q96GR2 [extracellular] + pmet_HMR_2984 [endoplasmic reticulum] -> ATP [endoplasmic reticulum] + CoA [endoplasmic reticulum] + EPA [endoplasmic reticulum]
   Genes: ACSBG1

386. (No3)
   0.00023148 prot_O95573 [extracellular] + pmet_HMR_2984 [endoplasmic reticulum] -> ATP [endoplasmic reticulum] + CoA [endoplasmic reticulum] + EPA [endoplasmic reticulum]
   Genes: ACSL3

387. (No4)
   0.00023148 prot_P33121 [extracellular] + pmet_HMR_2984 [endoplasmic reticulum] -> ATP [endoplasmic reticulum] + CoA [endoplasmic reticulum] + EPA [endoplasmic reticulum]
   Genes: ACSL1

388. (arm)
   (7Z,10Z,13Z,16Z,19Z)-docosapentaenoyl-CoA + AMP + PPi -> pmet_HMR_2985  (endoplasmic reticulum)
   Genes: ACSL4 or ACSBG1 or ACSL3 or ACSL1

389. (No1)
   0.00023148 prot_O60488 [extracellular] + pmet_HMR_2985 [endoplasmic reticulum] -> ATP [endoplasmic reticulum] + CoA [endoplasmic reticulum] + DPA [endoplasmic reticulum]
   Genes: ACSL4

390. (reversible) (arm)
   ATP + CoA + DPA -> pmet_HMR_2985_REV  (endoplasmic reticulum)
   Genes: ACSL4 or ACSBG1 or ACSL3 or ACSL1

391. (reversible) (No1)
   0.0095785 prot_O60488 [extracellular] + pmet_HMR_2985_REV [endoplasmic reticulum] -> (7Z,10Z,13Z,16Z,19Z)-docosapentaenoyl-CoA [endoplasmic reticulum] + AMP [endoplasmic reticulum] + PPi [endoplasmic reticulum]
   Genes: ACSL4

392. (reversible) (No2)
   0.0095785 prot_Q96GR2 [extracellular] + pmet_HMR_2985_REV [endoplasmic reticulum] -> (7Z,10Z,13Z,16Z,19Z)-docosapentaenoyl-CoA [endoplasmic reticulum] + AMP [endoplasmic reticulum] + PPi [endoplasmic reticulum]
   Genes: ACSBG1

393. (reversible) (No3)
   0.0095785 prot_O95573 [extracellular] + pmet_HMR_2985_REV [endoplasmic reticulum] -> (7Z,10Z,13Z,16Z,19Z)-docosapentaenoyl-CoA [endoplasmic reticulum] + AMP [endoplasmic reticulum] + PPi [endoplasmic reticulum]
   Genes: ACSL3

394. (reversible) (No4)
   0.0095785 prot_P33121 [extracellular] + pmet_HMR_2985_REV [endoplasmic reticulum] -> (7Z,10Z,13Z,16Z,19Z)-docosapentaenoyl-CoA [endoplasmic reticulum] + AMP [endoplasmic reticulum] + PPi [endoplasmic reticulum]
   Genes: ACSL1

395. (No2)
   0.00023148 prot_Q96GR2 [extracellular] + pmet_HMR_2985 [endoplasmic reticulum] -> ATP [endoplasmic reticulum] + CoA [endoplasmic reticulum] + DPA [endoplasmic reticulum]
   Genes: ACSBG1

396. (No3)
   0.00023148 prot_O95573 [extracellular] + pmet_HMR_2985 [endoplasmic reticulum] -> ATP [endoplasmic reticulum] + CoA [endoplasmic reticulum] + DPA [endoplasmic reticulum]
   Genes: ACSL3

397. (No4)
   0.00023148 prot_P33121 [extracellular] + pmet_HMR_2985 [endoplasmic reticulum] -> ATP [endoplasmic reticulum] + CoA [endoplasmic reticulum] + DPA [endoplasmic reticulum]
   Genes: ACSL1

398. (arm)
   (9Z,12Z,15Z,18Z,21Z)-TPA + ATP + CoA -> pmet_HMR_2986  (endoplasmic reticulum)
   Genes: ACSL4 or ACSBG1 or ACSL3 or ACSL1

399. (No1)
   0.0095785 prot_O60488 [extracellular] + pmet_HMR_2986 [endoplasmic reticulum] -> (9Z,12Z,15Z,18Z,21Z)-tetracosapentaenoyl-CoA [endoplasmic reticulum] + AMP [endoplasmic reticulum] + PPi [endoplasmic reticulum]
   Genes: ACSL4

400. (reversible) (arm)
   (9Z,12Z,15Z,18Z,21Z)-tetracosapentaenoyl-CoA + AMP + PPi -> pmet_HMR_2986_REV  (endoplasmic reticulum)
   Genes: ACSL4 or ACSBG1 or ACSL3 or ACSL1

401. (reversible) (No1)
   0.00023148 prot_O60488 [extracellular] + pmet_HMR_2986_REV [endoplasmic reticulum] -> (9Z,12Z,15Z,18Z,21Z)-TPA [endoplasmic reticulum] + ATP [endoplasmic reticulum] + CoA [endoplasmic reticulum]
   Genes: ACSL4

402. (reversible) (No2)
   0.00023148 prot_Q96GR2 [extracellular] + pmet_HMR_2986_REV [endoplasmic reticulum] -> (9Z,12Z,15Z,18Z,21Z)-TPA [endoplasmic reticulum] + ATP [endoplasmic reticulum] + CoA [endoplasmic reticulum]
   Genes: ACSBG1

403. (reversible) (No3)
   0.00023148 prot_O95573 [extracellular] + pmet_HMR_2986_REV [endoplasmic reticulum] -> (9Z,12Z,15Z,18Z,21Z)-TPA [endoplasmic reticulum] + ATP [endoplasmic reticulum] + CoA [endoplasmic reticulum]
   Genes: ACSL3

404. (reversible) (No4)
   0.00023148 prot_P33121 [extracellular] + pmet_HMR_2986_REV [endoplasmic reticulum] -> (9Z,12Z,15Z,18Z,21Z)-TPA [endoplasmic reticulum] + ATP [endoplasmic reticulum] + CoA [endoplasmic reticulum]
   Genes: ACSL1

405. (No2)
   0.0095785 prot_Q96GR2 [extracellular] + pmet_HMR_2986 [endoplasmic reticulum] -> (9Z,12Z,15Z,18Z,21Z)-tetracosapentaenoyl-CoA [endoplasmic reticulum] + AMP [endoplasmic reticulum] + PPi [endoplasmic reticulum]
   Genes: ACSBG1

406. (No3)
   0.0095785 prot_O95573 [extracellular] + pmet_HMR_2986 [endoplasmic reticulum] -> (9Z,12Z,15Z,18Z,21Z)-tetracosapentaenoyl-CoA [endoplasmic reticulum] + AMP [endoplasmic reticulum] + PPi [endoplasmic reticulum]
   Genes: ACSL3

407. (No4)
   0.0095785 prot_P33121 [extracellular] + pmet_HMR_2986 [endoplasmic reticulum] -> (9Z,12Z,15Z,18Z,21Z)-tetracosapentaenoyl-CoA [endoplasmic reticulum] + AMP [endoplasmic reticulum] + PPi [endoplasmic reticulum]
   Genes: ACSL1

408. (arm)
   (6Z,9Z,12Z,15Z,18Z,21Z)-THA + ATP + CoA -> pmet_HMR_2987  (endoplasmic reticulum)
   Genes: ACSL4 or ACSBG1 or ACSL3 or ACSL1

409. (No1)
   0.0095785 prot_O60488 [extracellular] + pmet_HMR_2987 [endoplasmic reticulum] -> (6Z,9Z,12Z,15Z,18Z,21Z)-tetracosahexaenoyl-CoA [endoplasmic reticulum] + AMP [endoplasmic reticulum] + PPi [endoplasmic reticulum]
   Genes: ACSL4

410. (reversible) (arm)
   (6Z,9Z,12Z,15Z,18Z,21Z)-tetracosahexaenoyl-CoA + AMP + PPi -> pmet_HMR_2987_REV  (endoplasmic reticulum)
   Genes: ACSL4 or ACSBG1 or ACSL3 or ACSL1

411. (reversible) (No1)
   0.00023148 prot_O60488 [extracellular] + pmet_HMR_2987_REV [endoplasmic reticulum] -> (6Z,9Z,12Z,15Z,18Z,21Z)-THA [endoplasmic reticulum] + ATP [endoplasmic reticulum] + CoA [endoplasmic reticulum]
   Genes: ACSL4

412. (reversible) (No2)
   0.00023148 prot_Q96GR2 [extracellular] + pmet_HMR_2987_REV [endoplasmic reticulum] -> (6Z,9Z,12Z,15Z,18Z,21Z)-THA [endoplasmic reticulum] + ATP [endoplasmic reticulum] + CoA [endoplasmic reticulum]
   Genes: ACSBG1

413. (reversible) (No3)
   0.00023148 prot_O95573 [extracellular] + pmet_HMR_2987_REV [endoplasmic reticulum] -> (6Z,9Z,12Z,15Z,18Z,21Z)-THA [endoplasmic reticulum] + ATP [endoplasmic reticulum] + CoA [endoplasmic reticulum]
   Genes: ACSL3

414. (reversible) (No4)
   0.00023148 prot_P33121 [extracellular] + pmet_HMR_2987_REV [endoplasmic reticulum] -> (6Z,9Z,12Z,15Z,18Z,21Z)-THA [endoplasmic reticulum] + ATP [endoplasmic reticulum] + CoA [endoplasmic reticulum]
   Genes: ACSL1

415. (No2)
   0.0095785 prot_Q96GR2 [extracellular] + pmet_HMR_2987 [endoplasmic reticulum] -> (6Z,9Z,12Z,15Z,18Z,21Z)-tetracosahexaenoyl-CoA [endoplasmic reticulum] + AMP [endoplasmic reticulum] + PPi [endoplasmic reticulum]
   Genes: ACSBG1

416. (No3)
   0.0095785 prot_O95573 [extracellular] + pmet_HMR_2987 [endoplasmic reticulum] -> (6Z,9Z,12Z,15Z,18Z,21Z)-tetracosahexaenoyl-CoA [endoplasmic reticulum] + AMP [endoplasmic reticulum] + PPi [endoplasmic reticulum]
   Genes: ACSL3

Subsystem: Fatty acid activation (endoplasmic reticular)